Inorganic Ion Transport and Metabolism in an organism or community that the file does not name
Subsystem of SRR9275431.asm1 (Gibbons-Lab/2021_microbiome_course_data), a genome-scale metabolic model of an organism or community that the file does not name. It holds 53 reactions and 52 genes.
The model file names no subsystems; reactions are grouped by the subsystem or pathway that their identifiers have in BiGG, VMH, KEGG or MetaCyc, so a group may be only a fragment of its pathway.

- Calcium [cytosol] + Sodium [periplasm] <-> Calcium [periplasm] + Sodium [cytosol]. Calcium / sodium antiporter (1:1), encoded by k141_139_5.
- 2 Chloride [cytosol] + H+ [periplasm] -> 2 Chloride [periplasm] + H+ [cytosol]. Chloride transport out via proton antiport (2:1) (periplasm), encoded by k141_122_5 or k141_16_93.
- ATP [cytosol] + Copper [cytosol] + H2O [cytosol] -> ADP [cytosol] + Copper [periplasm] + H+ [cytosol] + Phosphate [cytosol]. Copper (Cu+2) ABC transporter (periplasm) (EC 3.6.3.4), encoded by k141_40_71 or k141_71_71.
- 2-3-dihydroxybenzoylserine trimer-Fe-III [extracellular space] + H+ [periplasm] -> 2-3-dihydroxybenzoylserine trimer-Fe-III [periplasm] + H+ [cytosol]. 23dhbsz3  Fe III import, encoded by k141_13_73.
- ATP [cytosol] + 2-3-dihydroxybenzoylserine trimer-Fe-III [periplasm] + H2O [cytosol] -> ADP [cytosol] + 2-3-dihydroxybenzoylserine trimer-Fe-III [cytosol] + H+ [cytosol] + Phosphate [cytosol]. 23dhbsz3 Fe III transport via ABC system periplasm, encoded by k141_123_13 and k141_94_117.
- Flavin adenine dinucleotide reduced + 2 2-3-dihydroxybenzoylserine trimer-Fe-III -> 2 2-3-dihydroxybenzoylserine trimer + Flavin adenine dinucleotide oxidized + 2 Fe2+ + 4 H+ in the cytosol. Fe3dhbzs3 Fe III reduction and offloading, no gene assigned.
- 2-3-dihydroxybenzoylserine trimer + H2O -> 2-3-dihydroxybenzoylserine dimer + 2,3-dihydroxybenzoylserine + H+ in the cytosol. 23DHBS polymer hydrolase, no gene assigned.
- 2-3-dihydroxybenzoylserine dimer + H2O -> 2 2,3-dihydroxybenzoylserine + H+ in the cytosol. 23DHBS polymer hydrolase, no gene assigned.
- ATP [cytosol] + Fe2+ [periplasm] + H2O [cytosol] -> ADP [cytosol] + Fe2+ [cytosol] + H+ [cytosol] + Phosphate [cytosol]. Iron (II) transport via ABC system (periplasm), encoded by k141_4_70 or k141_96_14.
- Fe2+ [periplasm] + H+ [periplasm] -> Fe2+ [cytosol] + H+ [cytosol]. Iron (II) transport in via proton symport (periplasm), encoded by k141_116_143.
- ATP [cytosol] + Fe(III)dicitrate [periplasm] + H2O [cytosol] -> ADP [cytosol] + 2 Citrate [cytosol] + Iron (Fe3+) [cytosol] + H+ [cytosol] + Phosphate [cytosol]. Iron transport from ferric-dicitrate via ABC system (periplasm), encoded by k141_71_43 or (k141_123_13 and k141_23_3) or (k141_123_13 and k141_94_117) or (k141_71_44 and k141_94_117).
- ATP [cytosol] + Iron (Fe3+) [periplasm] + H2O [cytosol] -> ADP [cytosol] + Iron (Fe3+) [cytosol] + H+ [cytosol] + Phosphate [cytosol]. Iron (III) transport via ABC system (periplasm to cytoplasm) (EC 3.6.3.30), encoded by k141_23_3 or k141_79_50 or (k141_133_197 and k141_23_3).
- ATP [cytosol] + Fe-enterobactin [periplasm] + H2O [cytosol] -> ADP [cytosol] + Fe-enterobactin [cytosol] + H+ [cytosol] + Phosphate [cytosol]. Fe-enterobactin transport via ABC system (periplasm) (EC 3.6.3.34), encoded by k141_123_13 and k141_94_117.
- Flavin adenine dinucleotide reduced + 2 Fe-enterobactin -> 2 Enterochelin + Flavin adenine dinucleotide oxidized + 2 Fe2+ + 2 H+ in the cytosol. Fe-enterobactin reduction (Fe(III)-unloading), no gene assigned.
- Enterochelin [periplasm] + H+ [periplasm] -> Enterochelin [extracellular space] + H+ [cytosol]. Enterochelin transport (secretion periplasm), no gene assigned.
- ATP [cytosol] + H2O [cytosol] + Mercury charged 2 [cytosol] -> ADP [cytosol] + H+ [cytosol] + Mercury charged 2 [periplasm] + Phosphate [cytosol]. Mercury (Hg+2) ABC transporter (periplasm), encoded by k141_71_71.
- Magnesium [periplasm] -> Magnesium [cytosol]. Magnesium (+2) transport in via diffusion, encoded by k141_11_42 or k141_16_133.
- ATP [cytosol] + H2O [cytosol] + Magnesium [periplasm] -> ADP [cytosol] + H+ [cytosol] + Magnesium [cytosol] + Phosphate [cytosol]. Magnesium (Mg+2) ABC transporter (ubtake, periplasm) (EC 3.6.3.2), encoded by k141_138_41 or k141_71_101 or (k141_11_42 and k141_1_16).
- ATP [cytosol] + H2O [cytosol] + Manganese [periplasm] -> ADP [cytosol] + H+ [cytosol] + Manganese [cytosol] + Phosphate [cytosol]. Manganese Mn2 transport via ABC system periplasm (EC 3.6.3.35), encoded by k141_105_47 or k141_4_70 or k141_80_14 or k141_83_1.
- ATP [cytosol] + H2O [cytosol] + Molybdate [periplasm] -> ADP [cytosol] + H+ [cytosol] + Molybdate [cytosol] + Phosphate [cytosol]. Molybdate transport via ABC system (periplasm) (EC 3.6.3.29), encoded by k141_133_197 or k141_56_33 or k141_61_8 or k141_97_40 or (k141_61_8 and k141_97_40).
- 2 H+ [periplasm] + Sodium [cytosol] -> 2 H+ [cytosol] + Sodium [periplasm]. Sodium proton antiporter (H:NA is 2) (periplasm), encoded by k141_116_136.
- H+ [periplasm] + Sodium [cytosol] -> H+ [cytosol] + Sodium [periplasm]. Sodium transport out via proton antiport (cytoplasm to periplasm), encoded by k141_16_34 or k141_19_24 or k141_33_134 or k141_63_11.
- Ammonium [periplasm] <-> Ammonium [cytosol]. Ammonia reversible transport (periplasm), encoded by k141_53_17 (can also be spontaneous).
- H+ [periplasm] + Nitrite [periplasm] -> H+ [cytosol] + Nitrite [cytosol]. Nitrite transport in via proton symport, reversible (periplasm), encoded by k141_123_62.
- O2 [periplasm] <-> O2 [cytosol]. O2 transport via diffusion (periplasm), spontaneous (no gene).
- H+ [periplasm] + Phosphate [periplasm] -> H+ [cytosol] + Phosphate [cytosol]. Phosphate reversible transport via symport (periplasm), encoded by k141_16_80.
- Phosphate [cytosol] -> Phosphate [periplasm]. Phosphate export via facillated diffusion (periplasm), encoded by k141_71_88.
- ATP [cytosol] + H2O [cytosol] + Phosphate [periplasm] -> ADP [cytosol] + H+ [cytosol] + 2 Phosphate [cytosol]. Phosphate transport via ABC system (uptake, periplasm) (EC 3.6.3.27), encoded by k141_97_39 and k141_97_40 and k141_97_41.
- ATP [cytosol] + H2O [cytosol] + Salmochelin-S4-Fe-III [periplasm] -> ADP [cytosol] + H+ [cytosol] + Phosphate [cytosol] + Salmochelin-S4-Fe-III [cytosol]. Salmochelin S4 Fe III transport via ABC system periplasm, encoded by k141_123_13 and k141_94_117.
- Flavin adenine dinucleotide reduced + 2 Salmochelin-S4-Fe-III -> Flavin adenine dinucleotide oxidized + 2 Fe2+ + 4 H+ + 2 Salmochelin-S4 in the cytosol. Salmochelin S4 Fe III reduction Fe III unloading, no gene assigned.
- H+ [periplasm] + Salmochelin-S4 [periplasm] -> H+ [cytosol] + Salmochelin-S4 [extracellular space]. Salmochelin S4 transport secretion periplasm, no gene assigned.
- Selenite [extracellular space] <-> Selenite [cytosol]. Selenite transport via diffusion, cytosol, no gene assigned.
- ATP [cytosol] + H2O [cytosol] + Selenate [periplasm] -> ADP [cytosol] + H+ [cytosol] + Phosphate [cytosol] + Selenate [cytosol]. Selenatenate transport via ABC system (periplasm), encoded by k141_133_197 or k141_23_3 or k141_56_33.
- Selenate [extracellular space] <-> Selenate [cytosol]. SELt, no gene assigned.
- 2 H+ [periplasm] + Selenate [periplasm] -> 2 H+ [cytosol] + Selenate [cytosol]. Selenate transport via proton symport (periplasm), encoded by k141_133_197.
- ATP [cytosol] + H2O [cytosol] + Selenite [periplasm] -> ADP [cytosol] + H+ [cytosol] + Phosphate [cytosol] + Selenite [cytosol]. Selenite ABC transporter (periplasm), encoded by k141_133_197.
- H+ [periplasm] + Selenite [periplasm] -> H+ [cytosol] + Selenite [cytosol]. Selenite transport via proton symport (periplasm), encoded by k141_133_197.
- H+ [periplasm] + Sulfate [periplasm] -> H+ [cytosol] + Sulfate [cytosol]. Sulfate transport in via proton symport (periplasm to cytoplasm), encoded by k141_124_22.
- ATP [cytosol] + H2O [cytosol] + Sulfate [periplasm] -> ADP [cytosol] + H+ [cytosol] + Phosphate [cytosol] + Sulfate [cytosol]. Sulfate transport via ABC system (periplasm) (EC 3.6.3.25), encoded by k141_133_197 or k141_164_8 or k141_56_33 or k141_61_8 or k141_97_40 or (k141_61_8 and k141_97_40).
- ATP [cytosol] + H2O [cytosol] + Thiosulfate [periplasm] -> ADP [cytosol] + H+ [cytosol] + Phosphate [cytosol] + Thiosulfate [cytosol]. Thiosulfate transport via ABC system (periplasm) (EC 3.6.3.25), encoded by k141_133_197 or k141_56_33.
- ATP [cytosol] + Cadmium [cytosol] + H2O [cytosol] -> ADP [cytosol] + Cadmium [periplasm] + H+ [cytosol] + Phosphate [cytosol]. Cadmium (Cd+2) ABC transporter (periplasm) (EC 3.6.3.3, 3.6.3.46), encoded by k141_71_71.
- Cadmium [periplasm] -> Cadmium [cytosol]. Cadmium (+2) transport in via permease (no H+), no gene assigned.
- ATP [cytosol] + Co2+ [cytosol] + H2O [cytosol] -> ADP [cytosol] + Co2+ [periplasm] + H+ [cytosol] + Phosphate [cytosol]. Cobalt (Co+2) ABC transporter (periplasm), encoded by k141_23_3 or k141_71_71.
- Co2+ [periplasm] -> Co2+ [cytosol]. Cobalt transport in via permease (no H+), encoded by k141_16_133.
- ATP [cytosol] + Co2+ [periplasm] + H2O [cytosol] -> ADP [cytosol] + Co2+ [cytosol] + H+ [cytosol] + Phosphate [cytosol]. Cobalt II transport via ABC system periplasm I, encoded by k141_23_3 or k141_63_2.
- ATP [cytosol] + H2O [cytosol] + Potassium [periplasm] -> ADP [cytosol] + H+ [cytosol] + Potassium [cytosol] + Phosphate [cytosol]. Potassium ABC transporter (periplasm) (EC 3.6.3.10, 3.6.3.12), encoded by (k141_43_1 and k141_43_2) or (k141_43_1 and k141_43_2 and k141_43_3) or (k141_43_1 and k141_43_2 and k141_43_3 and k141_43_5).
- H+ [periplasm] + Potassium [cytosol] -> H+ [cytosol] + Potassium [periplasm]. Potassium transport out via proton antiport (periplasm), encoded by k141_123_108 or k141_129_201 or k141_16_34.
- H+ [periplasm] + Potassium [periplasm] -> H+ [cytosol] + Potassium [cytosol]. Potassium transport in via proton symport (periplasm), encoded by k141_123_70 or k141_16_111 or k141_1_18.
- ATP [cytosol] + H2O [cytosol] + Nickel [cytosol] -> ADP [cytosol] + H+ [cytosol] + Nickel [periplasm] + Phosphate [cytosol]. Nickle (Ni+2) ABC transporter (periplasm) (EC 3.6.3.24), encoded by k141_71_71.
- Nickel [periplasm] -> Nickel [cytosol]. Nickel (+2) transport in via permease (no H+), encoded by k141_16_133.
- ATP [cytosol] + H2O [cytosol] + Nickel [periplasm] -> ADP [cytosol] + H+ [cytosol] + Nickel [cytosol] + Phosphate [cytosol]. Nickel transport via ABC system (uptake, periplasm) (EC 3.6.3.24), encoded by k141_138_41 or k141_17_226 or k141_23_3 or k141_94_51.
- ATP [cytosol] + H2O [cytosol] + Zinc [cytosol] -> ADP [cytosol] + H+ [cytosol] + Phosphate [cytosol] + Zinc [periplasm]. Zinc (Zn+2) ABC transporter, efflux (periplasm) (EC 3.6.3.5), encoded by k141_71_71.
- ATP [cytosol] + H2O [cytosol] + Zinc [periplasm] -> ADP [cytosol] + H+ [cytosol] + Phosphate [cytosol] + Zinc [cytosol]. Zinc (Zn+2) transport via ABC system (periplasm) (EC 3.6.3.5), encoded by k141_105_47 or k141_83_1 or (k141_105_47 and k141_4_70).